# Metabolic pathways - Neisseria animalis (part 2 of 5)
KEGG pathway naq01100
Organism: Neisseria animalis (Prokaryotes > Bacteria > Betaproteobacteria > Neisseria)
Derived from the reference map by orthology, which does not show that the pathway is active here.

[Pimeloyl-ACP biosynthesis, BioC-BioH pathway, malonyl-ACP => pimeloyl-ACP (module M00572, complete in this genome)]
10) Pimeloyl-[acyl-carrier protein] methyl ester <=> Pimeloyl-[acyl-carrier protein]. Pimeloyl-[acyl-carrier protein] methyl ester + H2O <=> Pimeloyl-[acyl-carrier protein] + Methanol (R09725, EC 3.1.1.85). Catalysed by pimeloyl-[acyl-carrier protein] methyl ester esterase: bioH (D0T90_04620).

[Methylcitrate cycle (module M00982, complete in this genome)]
1) Oxaloacetate + Propanoyl-CoA <=> 2-Methylcitrate. 2-Methylcitrate + CoA <=> Propanoyl-CoA + Oxaloacetate + H2O (R00931, EC 2.3.3.5). Catalysed by 2-methylcitrate synthase: D0T90_01665.
2) 2-Methylcitrate <=> 2-Methyl-trans-aconitate. 2-Methylcitrate <=> 2-Methyl-trans-aconitate + H2O (R11263, EC 4.2.1.117). Catalysed by 2-methylcitrate dehydratase (2-methyl-trans-aconitate forming): acnD (D0T90_01650).
3) 2-Methyl-trans-aconitate <=> (Z)-But-2-ene-1,2,3-tricarboxylate (R11264, EC 5.3.3.-). Catalysed by 2-methylaconitate isomerase: prpF (D0T90_01625).
4) (Z)-But-2-ene-1,2,3-tricarboxylate <=> (2S,3R)-3-Hydroxybutane-1,2,3-tricarboxylate. (2S,3R)-3-Hydroxybutane-1,2,3-tricarboxylate <=> (Z)-But-2-ene-1,2,3-tricarboxylate + H2O (R04425, EC 4.2.1.99). Catalysed by aconitate hydratase 2 / 2-methylisocitrate dehydratase: acnB.
5) (2S,3R)-3-Hydroxybutane-1,2,3-tricarboxylate <=> Succinate. (2S,3R)-3-Hydroxybutane-1,2,3-tricarboxylate <=> Pyruvate + Succinate (R00409, EC 4.1.3.30). Catalysed by methylisocitrate lyase: D0T90_01670.
6) Succinate <=> Fumarate. Reaction R02164 (sdhA, D0T90_02240, sdhC, sdhD), as in step 8 of module M00009.
7) Fumarate <=> (S)-Malate. Reaction R01082 (D0T90_07115), as in step 9 of module M00009.
8) (S)-Malate <=> Oxaloacetate. Reaction R00342 (D0T90_01030), as in step 10 of module M00009. Alternatively: Reaction R00361 (D0T90_04055), as in step 10 of module M00009.

[Deoxyribonucleotide biosynthesis, ADP/GDP/CDP/UDP => dATP/dGTP/dCTP/dUTP (module M00053, complete in this genome)]
1) ADP <=> dADP. dADP + Thioredoxin disulfide + H2O <=> Thioredoxin + ADP (R02017, EC 1.17.4.1). Catalysed by ribonucleoside-diphosphate reductase alpha chain: D0T90_00390; ribonucleoside-diphosphate reductase beta chain: D0T90_00385.
2) dADP <=> dATP. ATP + dADP <=> ADP + dATP (R01137, EC 2.7.4.6). Catalysed by nucleoside-diphosphate kinase: D0T90_00920.
3) New starting compound: GDP <=> dGDP. dGDP + Thioredoxin disulfide + H2O <=> GDP + Thioredoxin (R02019, EC 1.17.4.1). Catalysed by ribonucleoside-diphosphate reductase alpha chain: D0T90_00390; ribonucleoside-diphosphate reductase beta chain: D0T90_00385.
4) dGDP <=> dGTP. ATP + dGDP <=> ADP + dGTP (R01857, EC 2.7.4.6). Catalysed by nucleoside-diphosphate kinase: D0T90_00920.
5) New starting compound: CDP <=> dCDP. dCDP + Thioredoxin disulfide + H2O <=> Thioredoxin + CDP (R02024, EC 1.17.4.1). Catalysed by ribonucleoside-diphosphate reductase alpha chain: D0T90_00390; ribonucleoside-diphosphate reductase beta chain: D0T90_00385.
6) dCDP <=> dCTP. ATP + dCDP <=> ADP + dCTP (R02326, EC 2.7.4.6). Catalysed by nucleoside-diphosphate kinase: D0T90_00920.
7) New starting compound: UDP <=> dUDP. dUDP + Thioredoxin disulfide + H2O <=> Thioredoxin + UDP (R02018, EC 1.17.4.1). Catalysed by ribonucleoside-diphosphate reductase alpha chain: D0T90_00390; ribonucleoside-diphosphate reductase beta chain: D0T90_00385.
8) dUDP <=> dUTP. ATP + dUDP <=> ADP + dUTP (R02331, EC 2.7.4.6). Catalysed by nucleoside-diphosphate kinase: D0T90_00920.

[Siroheme biosynthesis, glutamyl-tRNA => siroheme (module M00846, complete in this genome)]
1) L-Glutamyl-tRNA(Glu) <=> (S)-4-Amino-5-oxopentanoate. Reaction R04109 (D0T90_07460), as in step 2 of module M00121.
2) (S)-4-Amino-5-oxopentanoate <=> 5-Aminolevulinate. Reaction R02272 (hemL), as in step 3 of module M00121.
3) 5-Aminolevulinate <=> Porphobilinogen. Reaction R00036 (D0T90_10445), as in step 4 of module M00121.
4) Porphobilinogen <=> Hydroxymethylbilane. Reaction R00084 (D0T90_07160), as in step 5 of module M00121.
5) Hydroxymethylbilane <=> Uroporphyrinogen III. Reaction R03165 (D0T90_09435), as in step 6 of module M00121.
6) Uroporphyrinogen III <=> Precorrin 2. 2 S-Adenosyl-L-methionine + Uroporphyrinogen III <=> 2 S-Adenosyl-L-homocysteine + Precorrin 2 (R03194, EC 2.1.1.107). Catalysed by uroporphyrin-III C-methyltransferase / precorrin-2 dehydrogenase / sirohydrochlorin ferrochelatase: cobA (D0T90_10100); uroporphyrinogen III methyltransferase / synthase: D0T90_09435.
7) Precorrin 2 <=> Sirohydrochlorin. Precorrin 2 + NAD+ <=> Sirohydrochlorin + NADH + H+ (R03947, EC 1.3.1.76). Catalysed by uroporphyrin-III C-methyltransferase / precorrin-2 dehydrogenase / sirohydrochlorin ferrochelatase: cobA.
8) Sirohydrochlorin <=> Siroheme. Siroheme + 2 H+ <=> Fe2+ + Sirohydrochlorin (R02864, EC 4.99.1.4). Catalysed by uroporphyrin-III C-methyltransferase / precorrin-2 dehydrogenase / sirohydrochlorin ferrochelatase: cobA.

[PreQ1 biosynthesis, GTP => 7-Aminomethyl-7-deazaguanine (module M00988, complete in this genome)]
1) GTP <=> Formamidopyrimidine nucleoside triphosphate. Reaction R00428 (D0T90_01360), as in step 1 of module M00126.
2) Formamidopyrimidine nucleoside triphosphate <=> 2,5-Diaminopyrimidine nucleoside triphosphate. Reaction R05046 (D0T90_01360), as in step 2 of module M00126.
3) 2,5-Diaminopyrimidine nucleoside triphosphate <=> 2,5-Diamino-6-(5'-triphosphoryl-3',4'-trihydroxy-2'-oxopentyl)-amino-4-oxopyrimidine. Reaction R05048 (D0T90_01360), as in step 3 of module M00126.
4) 2,5-Diamino-6-(5'-triphosphoryl-3',4'-trihydroxy-2'-oxopentyl)-amino-4-oxopyrimidine <=> 7,8-Dihydroneopterin 3'-triphosphate. Reaction R04639 (D0T90_01360), as in step 4 of module M00126.
5) 7,8-Dihydroneopterin 3'-triphosphate <=> 6-Carboxy-5,6,7,8-tetrahydropterin. 7,8-Dihydroneopterin 3'-triphosphate + H2O <=> 6-Carboxy-5,6,7,8-tetrahydropterin + Acetaldehyde + Triphosphate (R09959, EC 4.1.2.50). Catalysed by 6-pyruvoyltetrahydropterin/6-carboxytetrahydropterin synthase: queD (D0T90_02470).
6) 6-Carboxy-5,6,7,8-tetrahydropterin <=> 7-Carboxy-7-carbaguanine. 6-Carboxy-5,6,7,8-tetrahydropterin <=> 7-Carboxy-7-carbaguanine + Ammonia (R10002, EC 4.3.99.3). Catalysed by 7-carboxy-7-deazaguanine synthase: D0T90_02480.
7) 7-Carboxy-7-carbaguanine <=> 7-Cyano-7-carbaguanine. 2 ATP + Ammonia + 7-Carboxy-7-carbaguanine <=> 2 AMP + 2 Diphosphate + 7-Cyano-7-carbaguanine (R09978, EC 6.3.4.20). Catalysed by 7-cyano-7-deazaguanine synthase: queC (D0T90_02465).
8) 7-Cyano-7-carbaguanine <=> 7-Aminomethyl-7-carbaguanine. 7-Aminomethyl-7-carbaguanine + 2 NADP+ <=> 7-Cyano-7-carbaguanine + 2 NADPH + 2 H+ (R07605, EC 1.7.1.13). Catalysed by 7-cyano-7-deazaguanine reductase: queF (D0T90_05940).

[Shikimate pathway, phosphoenolpyruvate + erythrose-4P => chorismate (module M00022, complete in this genome)]
1) Phosphoenolpyruvate + D-Erythrose 4-phosphate <=> 2-Dehydro-3-deoxy-D-arabino-heptonate 7-phosphate. Phosphoenolpyruvate + D-Erythrose 4-phosphate + H2O <=> 2-Dehydro-3-deoxy-D-arabino-heptonate 7-phosphate + Orthophosphate (R01826, EC 2.5.1.54). Catalysed by 3-deoxy-7-phosphoheptulonate synthase: D0T90_03375; 3-deoxy-7-phosphoheptulonate synthase: D0T90_03270.
2) 2-Dehydro-3-deoxy-D-arabino-heptonate 7-phosphate <=> 3-Dehydroquinate. 2-Dehydro-3-deoxy-D-arabino-heptonate 7-phosphate <=> 3-Dehydroquinate + Orthophosphate (R03083, EC 4.2.3.4). Catalysed by 3-dehydroquinate synthase: D0T90_07005.
3) 3-Dehydroquinate <=> 3-Dehydroshikimate. 3-Dehydroquinate <=> 3-Dehydroshikimate + H2O (R03084, EC 4.2.1.10). Catalysed by 3-dehydroquinate dehydratase I: D0T90_00015.
4) 3-Dehydroshikimate <=> Shikimate. Shikimate + NADP+ <=> 3-Dehydroshikimate + NADPH + H+ (R02413, EC 1.1.1.25). Catalysed by shikimate dehydrogenase: D0T90_03365.
5) Shikimate <=> Shikimate 3-phosphate. ATP + Shikimate <=> ADP + Shikimate 3-phosphate (R02412, EC 2.7.1.71). Catalysed by shikimate kinase: D0T90_07010.
6) Shikimate 3-phosphate <=> 5-O-(1-Carboxyvinyl)-3-phosphoshikimate. Phosphoenolpyruvate + Shikimate 3-phosphate <=> Orthophosphate + 5-O-(1-Carboxyvinyl)-3-phosphoshikimate (R03460, EC 2.5.1.19). Catalysed by 3-phosphoshikimate 1-carboxyvinyltransferase: aroA (D0T90_00890).
7) 5-O-(1-Carboxyvinyl)-3-phosphoshikimate <=> Chorismate. 5-O-(1-Carboxyvinyl)-3-phosphoshikimate <=> Chorismate + Orthophosphate (R01714, EC 4.2.3.5). Catalysed by chorismate synthase: D0T90_06915.

[UDP-MurNAc biosynthesis, Fru-6P => UDP-MurNAc (module M00995, complete in this genome)]
1) D-Fructose 6-phosphate <=> D-Glucosamine 6-phosphate. L-Glutamine + D-Fructose 6-phosphate <=> L-Glutamate + D-Glucosamine 6-phosphate (R00768, EC 2.6.1.16). Catalysed by glutamine---fructose-6-phosphate transaminase (isomerizing): glmS (D0T90_04490).
2) D-Glucosamine 6-phosphate <=> alpha-D-Glucosamine 1-phosphate. alpha-D-Glucosamine 1-phosphate <=> D-Glucosamine 6-phosphate (R02060, EC 5.4.2.10). Catalysed by phosphoglucosamine mutase: D0T90_07880.
3) alpha-D-Glucosamine 1-phosphate <=> N-Acetyl-alpha-D-glucosamine 1-phosphate. Acetyl-CoA + alpha-D-Glucosamine 1-phosphate <=> CoA + N-Acetyl-alpha-D-glucosamine 1-phosphate (R05332, EC 2.3.1.157). Catalysed by bifunctional UDP-N-acetylglucosamine pyrophosphorylase / glucosamine-1-phosphate N-acetyltransferase: glmU (D0T90_04485).
4) N-Acetyl-alpha-D-glucosamine 1-phosphate <=> UDP-N-acetyl-alpha-D-glucosamine. UTP + N-Acetyl-alpha-D-glucosamine 1-phosphate <=> Diphosphate + UDP-N-acetyl-alpha-D-glucosamine (R00416, EC 2.7.7.23). Catalysed by bifunctional UDP-N-acetylglucosamine pyrophosphorylase / glucosamine-1-phosphate N-acetyltransferase: glmU.
5) UDP-N-acetyl-alpha-D-glucosamine <=> UDP-N-acetyl-3-(1-carboxyvinyl)-D-glucosamine. Phosphoenolpyruvate + UDP-N-acetyl-alpha-D-glucosamine <=> UDP-N-acetyl-3-(1-carboxyvinyl)-D-glucosamine + Orthophosphate (R00660, EC 2.5.1.7). Catalysed by UDP-N-acetylglucosamine 1-carboxyvinyltransferase: murA (D0T90_05125).
6) UDP-N-acetyl-3-(1-carboxyvinyl)-D-glucosamine <=> UDP-N-acetylmuramate. UDP-N-acetylmuramate + NAD+ <=> UDP-N-acetyl-3-(1-carboxyvinyl)-D-glucosamine + NADH + H+ (R03191, EC 1.3.1.98). Catalysed by UDP-N-acetylmuramate dehydrogenase: D0T90_00525. Alternatively: UDP-N-acetylmuramate + NADP+ <=> UDP-N-acetyl-3-(1-carboxyvinyl)-D-glucosamine + NADPH + H+ (R03192, EC 1.3.1.98). Catalysed by UDP-N-acetylmuramate dehydrogenase: D0T90_00525.

[Tryptophan biosynthesis, chorismate => tryptophan (module M00023, complete in this genome)]
1) Chorismate <=> Anthranilate. Chorismate + Ammonia <=> Anthranilate + Pyruvate + H2O (R00985, EC 4.1.3.27). Catalysed by anthranilate synthase component I: D0T90_09555; anthranilate synthase component II: D0T90_00410. Alternatively: Chorismate + L-Glutamine <=> Anthranilate + Pyruvate + L-Glutamate (R00986, EC 4.1.3.27). Catalysed by anthranilate synthase component I: D0T90_09555; anthranilate synthase component II: D0T90_00410.
2) Anthranilate <=> N-(5-Phospho-D-ribosyl)anthranilate. N-(5-Phospho-D-ribosyl)anthranilate + Diphosphate <=> Anthranilate + 5-Phospho-alpha-D-ribose 1-diphosphate (R01073, EC 2.4.2.18). Catalysed by anthranilate phosphoribosyltransferase: trpD (D0T90_00405).
3) N-(5-Phospho-D-ribosyl)anthranilate <=> 1-(2-Carboxyphenylamino)-1-deoxy-D-ribulose 5-phosphate (R03509, EC 5.3.1.24). Catalysed by phosphoribosylanthranilate isomerase: D0T90_07275.
4) 1-(2-Carboxyphenylamino)-1-deoxy-D-ribulose 5-phosphate <=> Indoleglycerol phosphate. 1-(2-Carboxyphenylamino)-1-deoxy-D-ribulose 5-phosphate <=> Indoleglycerol phosphate + CO2 + H2O (R03508, EC 4.1.1.48). Catalysed by indole-3-glycerol phosphate synthase: trpC (D0T90_05815).
5) Indoleglycerol phosphate <=> L-Tryptophan. L-Serine + Indoleglycerol phosphate <=> L-Tryptophan + D-Glyceraldehyde 3-phosphate + H2O (R02722, EC 4.2.1.20). Catalysed by tryptophan synthase alpha chain: D0T90_07985; tryptophan synthase beta chain: trpB (D0T90_08055).

[De novo pyrimidine biosynthesis, glutamine (+ PRPP) => UMP (module M00051, complete in this genome)]
1) L-Glutamine <=> Carbamoyl phosphate. 2 ATP + L-Glutamine + HCO3- + H2O <=> 2 ADP + Orthophosphate + L-Glutamate + Carbamoyl phosphate (R00575, EC 6.3.5.5). Catalysed by carbamoyl-phosphate synthase large subunit: D0T90_03245, D0T90_03870; carbamoyl-phosphate synthase small subunit: D0T90_03865.
2) Carbamoyl phosphate <=> N-Carbamoyl-L-aspartate. Carbamoyl phosphate + L-Aspartate <=> Orthophosphate + N-Carbamoyl-L-aspartate (R01397, EC 2.1.3.2). Catalysed by aspartate carbamoyltransferase catalytic subunit: pyrB (D0T90_04925); aspartate carbamoyltransferase regulatory subunit: D0T90_04920.
3) N-Carbamoyl-L-aspartate <=> (S)-Dihydroorotate. (S)-Dihydroorotate + H2O <=> N-Carbamoyl-L-aspartate (R01993, EC 3.5.2.3). Catalysed by dihydroorotase: D0T90_07895.
4) (S)-Dihydroorotate <=> Orotate. (S)-Dihydroorotate + Quinone <=> Orotate + Hydroquinone (R01868, EC 1.3.5.2). Catalysed by dihydroorotate dehydrogenase: D0T90_05805.
5) Orotate + 5-Phospho-alpha-D-ribose 1-diphosphate <=> Orotidine 5'-phosphate. Orotidine 5'-phosphate + Diphosphate <=> Orotate + 5-Phospho-alpha-D-ribose 1-diphosphate (R01870, EC 2.4.2.10). Catalysed by orotate phosphoribosyltransferase: D0T90_03595.
6) Orotidine 5'-phosphate <=> UMP. Orotidine 5'-phosphate <=> UMP + CO2 (R00965, EC 4.1.1.23). Catalysed by orotidine-5'-phosphate decarboxylase: D0T90_00275.

[Glycolysis, core module involving three-carbon compounds (module M00002, complete in this genome)]
1) Glycerone phosphate <=> D-Glyceraldehyde 3-phosphate. D-Glyceraldehyde 3-phosphate <=> Glycerone phosphate (R01015, EC 5.3.1.1). Catalysed by triosephosphate isomerase (TIM): D0T90_06115.
2) D-Glyceraldehyde 3-phosphate <=> 3-Phospho-D-glyceroyl phosphate. D-Glyceraldehyde 3-phosphate + Orthophosphate + NAD+ <=> 3-Phospho-D-glyceroyl phosphate + NADH + H+ (R01061, EC 1.2.1.12). Catalysed by glyceraldehyde 3-phosphate dehydrogenase (phosphorylating): gap (D0T90_01700), gap (D0T90_04775).
3) 3-Phospho-D-glyceroyl phosphate <=> 3-Phospho-D-glycerate. ATP + 3-Phospho-D-glycerate <=> ADP + 3-Phospho-D-glyceroyl phosphate (R01512, EC 2.7.2.3). Catalysed by phosphoglycerate kinase: D0T90_05155.
4) 3-Phospho-D-glycerate <=> 2-Phospho-D-glycerate. 2-Phospho-D-glycerate <=> 3-Phospho-D-glycerate (R01518, EC 5.4.2.11). Catalysed by 2,3-bisphosphoglycerate-dependent phosphoglycerate mutase: D0T90_04195.
5) 2-Phospho-D-glycerate <=> Phosphoenolpyruvate. 2-Phospho-D-glycerate <=> Phosphoenolpyruvate + H2O (R00658, EC 4.2.1.11). Catalysed by enolase 1/2/3: D0T90_09920.
6) Phosphoenolpyruvate <=> Pyruvate. ATP + Pyruvate <=> ADP + Phosphoenolpyruvate (R00200, EC 2.7.1.40). Catalysed by pyruvate kinase: pyk (D0T90_04935).

[Threonine biosynthesis, aspartate => homoserine => threonine (module M00018, complete in this genome)]
1) L-Aspartate <=> 4-Phospho-L-aspartate. Reaction R00480 (D0T90_07785), as in step 1 of module M00016.
2) 4-Phospho-L-aspartate <=> L-Aspartate 4-semialdehyde. Reaction R02291 (asd), as in step 2 of module M00016.
3) L-Aspartate 4-semialdehyde <=> L-Homoserine. L-Homoserine + NAD+ <=> L-Aspartate 4-semialdehyde + NADH + H+ (R01773, EC 1.1.1.3). Catalysed by homoserine dehydrogenase: D0T90_10110. Alternatively: L-Homoserine + NADP+ <=> L-Aspartate 4-semialdehyde + NADPH + H+ (R01775, EC 1.1.1.3). Catalysed by homoserine dehydrogenase: D0T90_10110.
4) L-Homoserine <=> O-Phospho-L-homoserine. ATP + L-Homoserine <=> ADP + O-Phospho-L-homoserine (R01771, EC 2.7.1.39). Catalysed by phosphoserine / homoserine phosphotransferase: thrH (D0T90_00050); homoserine kinase type II: thrB (D0T90_06285).
5) O-Phospho-L-homoserine <=> L-Threonine. O-Phospho-L-homoserine + H2O <=> L-Threonine + Orthophosphate (R01466, EC 4.2.3.1). Catalysed by threonine synthase: D0T90_00745.

[Pyrimidine deoxyribonucleotide biosynthesis, UDP => dTTP (module M00938, complete in this genome)]
1) UDP <=> dUDP. Reaction R02018 (D0T90_00390, D0T90_00385), as in step 7 of module M00053.
2) dUDP <=> dUTP. Reaction R02331 (D0T90_00920), as in step 8 of module M00053.
3) dUTP <=> dUMP. dUTP + H2O <=> dUMP + Diphosphate (R02100, EC 3.6.1.23). Catalysed by dUTP diphosphatase: D0T90_00160.
4) dUMP <=> dTMP. dUMP + 5,10-Methylenetetrahydrofolate <=> Dihydrofolate + dTMP (R02101, EC 2.1.1.45). Catalysed by thymidylate synthase: D0T90_00980.
5) dTMP <=> dTDP. ATP + dTMP <=> ADP + dTDP (R02094, EC 2.7.4.9). Catalysed by dTMP kinase: D0T90_08455.
6) dTDP <=> dTTP. ATP + dTDP <=> ADP + dTTP (R02093, EC 2.7.4.6). Catalysed by nucleoside-diphosphate kinase: D0T90_00920.

[Ornithine biosynthesis, glutamate => ornithine (module M00028, complete in this genome)]
1) L-Glutamate <=> N-Acetyl-L-glutamate. Acetyl-CoA + L-Glutamate <=> CoA + N-Acetyl-L-glutamate (R00259, EC 2.3.1.1). Catalysed by glutamate N-acetyltransferase / amino-acid N-acetyltransferase: argJ (D0T90_04210); amino-acid N-acetyltransferase: argA (D0T90_03590).
2) N-Acetyl-L-glutamate <=> N-Acetyl-L-glutamate 5-phosphate. ATP + N-Acetyl-L-glutamate <=> ADP + N-Acetyl-L-glutamate 5-phosphate (R02649, EC 2.7.2.8). Catalysed by acetylglutamate kinase: argB (D0T90_09840).
3) N-Acetyl-L-glutamate 5-phosphate <=> N-Acetyl-L-glutamate 5-semialdehyde. N-Acetyl-L-glutamate 5-semialdehyde + Orthophosphate + NADP+ <=> N-Acetyl-L-glutamate 5-phosphate + NADPH + H+ (R03443, EC 1.2.1.38). Catalysed by N-acetyl-gamma-glutamyl-phosphate reductase: D0T90_03000.
4) N-Acetyl-L-glutamate 5-semialdehyde <=> N-Acetylornithine. N-Acetylornithine + 2-Oxoglutarate <=> N-Acetyl-L-glutamate 5-semialdehyde + L-Glutamate (R02283, EC 2.6.1.11). Catalysed by acetylornithine/N-succinyldiaminopimelate aminotransferase: astC.
5) N-Acetylornithine <=> L-Ornithine. N-Acetylornithine + L-Glutamate <=> L-Ornithine + N-Acetyl-L-glutamate (R02282, EC 2.3.1.35). Catalysed by glutamate N-acetyltransferase / amino-acid N-acetyltransferase: argJ.

[Guanine ribonucleotide biosynthesis, IMP => GDP,GTP (module M00050, complete in this genome)]
1) IMP <=> Xanthosine 5'-phosphate. IMP + NAD+ + H2O <=> Xanthosine 5'-phosphate + NADH + H+ (R01130, EC 1.1.1.205). Catalysed by IMP dehydrogenase: D0T90_09925.
2) Xanthosine 5'-phosphate <=> GMP. ATP + Xanthosine 5'-phosphate + Ammonia <=> AMP + Diphosphate + GMP (R01230, EC 6.3.5.2). Catalysed by GMP synthase (glutamine-hydrolysing): D0T90_06715. Alternatively: ATP + Xanthosine 5'-phosphate + L-Glutamine + H2O <=> AMP + Diphosphate + GMP + L-Glutamate (R01231, EC 6.3.5.2). Catalysed by GMP synthase (glutamine-hydrolysing): D0T90_06715.
3) GMP <=> GDP. ATP + GMP <=> ADP + GDP (R00332, EC 2.7.4.8). Catalysed by guanylate kinase: D0T90_01130.
4) GDP <=> GTP. ATP + GDP <=> ADP + GTP (R00330, EC 2.7.4.6). Catalysed by nucleoside-diphosphate kinase: D0T90_00920.

[Pyrimidine ribonucleotide biosynthesis, UMP => UDP/UTP,CDP/CTP (module M00052, complete in this genome)]
1) UMP <=> UDP. ATP + UMP <=> ADP + UDP (R00158, EC 2.7.4.22). Catalysed by uridylate kinase: D0T90_04015.
2) UDP <=> UTP. ATP + UDP <=> ADP + UTP (R00156, EC 2.7.4.6). Catalysed by nucleoside-diphosphate kinase: D0T90_00920.
3) UTP <=> CTP. ATP + UTP + Ammonia <=> ADP + Orthophosphate + CTP (R00571, EC 6.3.4.2). Catalysed by CTP synthase: D0T90_10650. Alternatively: ATP + UTP + L-Glutamine + H2O <=> ADP + Orthophosphate + CTP + L-Glutamate (R00573, EC 6.3.4.2). Catalysed by CTP synthase: D0T90_10650.
4) CTP <=> CDP. ATP + CDP <=> ADP + CTP (R00570, EC 2.7.4.6). Catalysed by nucleoside-diphosphate kinase: D0T90_00920.

[ADP-LDmanHep biosynthesis, sedoheptulose-7P => ADP-LDmanHep (module M00064, complete in this genome)]
1) Sedoheptulose 7-phosphate <=> D-glycero-beta-D-manno-Heptose 7-phosphate (R05645, EC 5.3.1.28). Catalysed by D-sedoheptulose 7-phosphate isomerase: D0T90_03805.
2) D-glycero-beta-D-manno-Heptose 7-phosphate <=> D-glycero-beta-D-manno-Heptose 1,7-bisphosphate. ATP + D-glycero-beta-D-manno-Heptose 7-phosphate <=> ADP + D-glycero-beta-D-manno-Heptose 1,7-bisphosphate (R05646, EC 2.7.1.167). Catalysed by D-glycero-beta-D-manno-heptose-7-phosphate kinase: rfaE1 (D0T90_00280).
3) D-glycero-beta-D-manno-Heptose 1,7-bisphosphate <=> D-glycero-beta-D-manno-Heptose 1-phosphate. D-glycero-beta-D-manno-Heptose 1,7-bisphosphate + H2O <=> D-glycero-beta-D-manno-Heptose 1-phosphate + Orthophosphate (R05647, EC 3.1.3.82). Catalysed by D-glycero-D-manno-heptose 1,7-bisphosphate phosphatase: D0T90_05915.
4) D-glycero-beta-D-manno-Heptose 1-phosphate <=> ADP-D-glycero-beta-D-manno-heptose. ATP + D-glycero-beta-D-manno-Heptose 1-phosphate <=> Diphosphate + ADP-D-glycero-beta-D-manno-heptose (R05644, EC 2.7.7.70). Catalysed by D-glycero-beta-D-manno-heptose 1-phosphate adenylyltransferase: rfaE2 (D0T90_07045).
5) ADP-D-glycero-beta-D-manno-heptose <=> ADP-L-glycero-beta-D-manno-heptose (R05176, EC 5.1.3.20). Catalysed by ADP-L-glycero-D-manno-heptose 6-epimerase: rfaD (D0T90_00285).

[Coenzyme A biosynthesis, pantothenate => CoA (module M00120, complete in this genome)]
1) Pantothenate <=> D-4'-Phosphopantothenate. ATP + Pantothenate <=> ADP + D-4'-Phosphopantothenate (R03018, EC 2.7.1.33). Catalysed by biotin---[acetyl-CoA-carboxylase] ligase / type III pantothenate kinase: D0T90_07050.
2) D-4'-Phosphopantothenate <=> (R)-4'-Phosphopantothenoyl-L-cysteine. CTP + D-4'-Phosphopantothenate + L-Cysteine <=> CMP + Diphosphate + (R)-4'-Phosphopantothenoyl-L-cysteine (R04231, EC 6.3.2.5). Catalysed by phosphopantothenoylcysteine decarboxylase / phosphopantothenate---cysteine ligase: coaBC (D0T90_02015).
3) (R)-4'-Phosphopantothenoyl-L-cysteine <=> Pantetheine 4'-phosphate. (R)-4'-Phosphopantothenoyl-L-cysteine <=> Pantetheine 4'-phosphate + CO2 (R03269, EC 4.1.1.36). Catalysed by phosphopantothenoylcysteine decarboxylase / phosphopantothenate---cysteine ligase: coaBC.
4) Pantetheine 4'-phosphate <=> Dephospho-CoA. ATP + Pantetheine 4'-phosphate <=> Diphosphate + Dephospho-CoA (R03035, EC 2.7.7.3). Catalysed by pantetheine-phosphate adenylyltransferase: coaD (D0T90_03565).
5) Dephospho-CoA <=> CoA. ATP + Dephospho-CoA <=> ADP + CoA (R00130, EC 2.7.1.24). Catalysed by dephospho-CoA kinase: D0T90_06555.

[Adenine ribonucleotide biosynthesis, IMP => ADP,ATP (module M00049, complete in this genome)]
1) IMP <=> N6-(1,2-Dicarboxyethyl)-AMP. GTP + IMP + L-Aspartate <=> GDP + Orthophosphate + N6-(1,2-Dicarboxyethyl)-AMP (R01135, EC 6.3.4.4). Catalysed by adenylosuccinate synthase: D0T90_01445.
2) N6-(1,2-Dicarboxyethyl)-AMP <=> AMP. N6-(1,2-Dicarboxyethyl)-AMP <=> Fumarate + AMP (R01083, EC 4.3.2.2). Catalysed by adenylosuccinate lyase: D0T90_04355.
3) AMP <=> ADP. ATP + AMP <=> 2 ADP (R00127, EC 2.7.4.3). Catalysed by adenylate kinase: D0T90_08310.
4) ADP <=> ATP. ATP + NDP <=> ADP + Nucleoside triphosphate (R00331, EC 2.7.4.6). Catalysed by nucleoside-diphosphate kinase: D0T90_00920.

[CMP-KDO biosynthesis, ribulose-5P => CMP-KDO (module M00063, complete in this genome)]
1) D-Ribulose 5-phosphate <=> D-Arabinose 5-phosphate. D-Arabinose 5-phosphate <=> D-Ribulose 5-phosphate (R01530, EC 5.3.1.13). Catalysed by arabinose-5-phosphate isomerase: D0T90_03835.
2) D-Arabinose 5-phosphate <=> 3-Deoxy-D-manno-octulosonate 8-phosphate. 3-Deoxy-D-manno-octulosonate 8-phosphate + Orthophosphate <=> Phosphoenolpyruvate + D-Arabinose 5-phosphate + H2O (R03254, EC 2.5.1.55). Catalysed by 2-dehydro-3-deoxyphosphooctonate aldolase (KDO 8-P synthase): D0T90_07875.
3) 3-Deoxy-D-manno-octulosonate 8-phosphate <=> 3-Deoxy-D-manno-octulosonate. 3-Deoxy-D-manno-octulosonate 8-phosphate + H2O <=> 3-Deoxy-D-manno-octulosonate + Orthophosphate (R03350, EC 3.1.3.45). Catalysed by 3-deoxy-D-manno-octulosonate 8-phosphate phosphatase (KDO 8-P phosphatase): D0T90_05970.
4) 3-Deoxy-D-manno-octulosonate <=> CMP-3-deoxy-D-manno-octulosonate. CTP + 3-Deoxy-D-manno-octulosonate <=> Diphosphate + CMP-3-deoxy-D-manno-octulosonate (R03351, EC 2.7.7.38). Catalysed by 3-deoxy-manno-octulosonate cytidylyltransferase (CMP-KDO synthetase): D0T90_08305.

[C1-unit interconversion, prokaryotes (module M00140, complete in this genome)]
1) Tetrahydrofolate <=> 5,10-Methylenetetrahydrofolate. 5,10-Methylenetetrahydrofolate + Glycine + H2O <=> Tetrahydrofolate + L-Serine (R00945, EC 2.1.2.1). Catalysed by glycine hydroxymethyltransferase: D0T90_01435.
2) 5,10-Methylenetetrahydrofolate <=> 5,10-Methenyltetrahydrofolate. 5,10-Methylenetetrahydrofolate + NADP+ <=> 5,10-Methenyltetrahydrofolate + NADPH (R01220, EC 1.5.1.5). Catalysed by methylenetetrahydrofolate dehydrogenase (NADP+) / methenyltetrahydrofolate cyclohydrolase: folD (D0T90_06000).
3) 5,10-Methenyltetrahydrofolate <=> 10-Formyltetrahydrofolate. 5,10-Methenyltetrahydrofolate + H2O <=> 10-Formyltetrahydrofolate + H+ (R01655, EC 3.5.4.9). Catalysed by methylenetetrahydrofolate dehydrogenase (NADP+) / methenyltetrahydrofolate cyclohydrolase: folD.
4) 10-Formyltetrahydrofolate <=> Tetrahydrofolate. Tetrahydrofolate + Formate + ATP <=> ADP + Orthophosphate + 10-Formyltetrahydrofolate (R00943, EC 6.3.4.3). Catalysed by formate--tetrahydrofolate ligase: D0T90_02275.

[Entner-Doudoroff pathway, glucose-6P => glyceraldehyde-3P + pyruvate (module M00008, complete in this genome)]
1) beta-D-Glucose 6-phosphate <=> D-Glucono-1,5-lactone 6-phosphate. Reaction R02736 (zwf), as in step 1 of module M00004.
2) D-Glucono-1,5-lactone 6-phosphate <=> 6-Phospho-D-gluconate. Reaction R02035 (pgl), as in step 2 of module M00004.
3) 6-Phospho-D-gluconate <=> 2-Dehydro-3-deoxy-6-phospho-D-gluconate. 6-Phospho-D-gluconate <=> 2-Dehydro-3-deoxy-6-phospho-D-gluconate + H2O (R02036, EC 4.2.1.12). Catalysed by phosphogluconate dehydratase: edd (D0T90_07295).
4) 2-Dehydro-3-deoxy-6-phospho-D-gluconate <=> D-Glyceraldehyde 3-phosphate + Pyruvate (R05605, EC 4.1.2.14). Catalysed by 2-dehydro-3-deoxyphosphogluconate aldolase / (4S)-4-hydroxy-2-oxoglutarate aldolase: D0T90_07290.

[Glycine cleavage system (module M00621, complete in this genome)]
1) Glycine + Lipoylprotein <=> [Protein]-S8-aminomethyldihydrolipoyllysine + CO2 (R03425, EC 1.4.4.2). Catalysed by glycine cleavage system P protein (glycine dehydrogenase): gcvP (D0T90_06690).
2) [Protein]-S8-aminomethyldihydrolipoyllysine + Tetrahydrofolate <=> Dihydrolipoylprotein + 5,10-Methylenetetrahydrofolate + Ammonia (R04125, EC 2.1.2.10). Catalysed by glycine cleavage system T protein (aminomethyltransferase): gcvT (D0T90_06665).
3) Dihydrolipoylprotein <=> Lipoylprotein. Dihydrolipoylprotein + NAD+ <=> Lipoylprotein + NADH + H+ (R03815, EC 1.8.1.4). Catalysed by dihydrolipoyl dehydrogenase: lpdA, D0T90_08540.
4) From the substrate of step 2: Glycine + Tetrahydrofolate <=> Ammonia + 5,10-Methylenetetrahydrofolate. Glycine + Tetrahydrofolate + NAD+ <=> 5,10-Methylenetetrahydrofolate + Ammonia + CO2 + NADH + H+ (R01221, EC 1.4.1.27). Catalysed by glycine cleavage system P protein (glycine dehydrogenase): gcvP; dihydrolipoyl dehydrogenase: lpdA, D0T90_08540; glycine cleavage system T protein (aminomethyltransferase): gcvT; glycine cleavage system H protein: gcvH (D0T90_06670).

[Leucine biosynthesis, 2-oxoisovalerate => 2-oxoisocaproate (module M00432, complete in this genome)]
1) 3-Methyl-2-oxobutanoic acid + Acetyl-CoA <=> alpha-Isopropylmalate. alpha-Isopropylmalate + CoA <=> Acetyl-CoA + 3-Methyl-2-oxobutanoic acid + H2O (R01213, EC 2.3.3.13). Catalysed by 2-isopropylmalate synthase: D0T90_10495.
2) alpha-Isopropylmalate => (2R,3S)-3-Isopropylmalate. alpha-Isopropylmalate <=> 2-Isopropylmaleate + H2O (R03968, EC 4.2.1.33). Catalysed by 3-isopropylmalate/(R)-2-methylmalate dehydratase large subunit: leuC (D0T90_09950); 3-isopropylmalate/(R)-2-methylmalate dehydratase small subunit: leuD (D0T90_09960). Then: (2R,3S)-3-Isopropylmalate <=> 2-Isopropylmaleate + H2O (R04001, EC 4.2.1.33). Catalysed by 3-isopropylmalate/(R)-2-methylmalate dehydratase large subunit: leuC; 3-isopropylmalate/(R)-2-methylmalate dehydratase small subunit: leuD.
3) (2R,3S)-3-Isopropylmalate <=> 4-Methyl-2-oxopentanoate. (2R,3S)-3-Isopropylmalate + NAD+ <=> (2S)-2-Isopropyl-3-oxosuccinate + NADH + H+ (R04426, EC 1.1.1.85). Catalysed by 3-isopropylmalate dehydrogenase: leuB (D0T90_09965). Then: 4-Methyl-2-oxopentanoate + CO2 <=> (2S)-2-Isopropyl-3-oxosuccinate (R01652). Non-enzymatic.

[Fatty acid biosynthesis, initiation (module M00082, complete in this genome)]
1) Acetyl-CoA <=> Malonyl-CoA. ATP + Acetyl-CoA + HCO3- <=> ADP + Orthophosphate + Malonyl-CoA (R00742, EC 6.4.1.2). Catalysed by acetyl-CoA carboxylase, biotin carboxylase subunit: accC (D0T90_03305); acetyl-CoA carboxylase carboxyl transferase subunit alpha: D0T90_10665; acetyl-CoA carboxylase carboxyl transferase subunit beta: D0T90_07990; acetyl-CoA carboxylase biotin carboxyl carrier protein: D0T90_03310.
2) Malonyl-CoA <=> Malonyl-[acyl-carrier protein]. Malonyl-CoA + Acyl-carrier protein <=> CoA + Malonyl-[acyl-carrier protein] (R01626, EC 2.3.1.39). Catalysed by [acyl-carrier-protein] S-malonyltransferase: fabD (D0T90_06355).
3) From the substrate of step 1: Acetyl-CoA <=> Acetyl-[acyl-carrier protein]. Reaction R01624. No gene is listed for this step.
4) Acetyl-[acyl-carrier protein] + Malonyl-[acyl-carrier protein] <=> Acetoacetyl-[acp]. Reaction R04355 (fabF), as in step 1 of module M00083.
- Alternative to steps 3-4: Acetyl-CoA + Malonyl-[acyl-carrier protein] <=> Acetoacetyl-[acp]. Acetyl-CoA + Malonyl-[acyl-carrier protein] <=> Acetoacetyl-[acp] + CoA + CO2 (R10707, EC 2.3.1.180). Catalysed by 3-oxoacyl-[acyl-carrier-protein] synthase III: D0T90_06365.

[dTDP-L-Rha biosynthesis, Glc-1P => dTDP-L-Rha (module M00793, complete in this genome)]
1) D-Glucose 1-phosphate <=> dTDP-glucose. dTTP + D-Glucose 1-phosphate <=> Diphosphate + dTDP-glucose (R02328, EC 2.7.7.24). Catalysed by glucose-1-phosphate thymidylyltransferase: rfbA (D0T90_03445).
2) dTDP-glucose <=> dTDP-4-oxo-6-deoxy-D-glucose. dTDP-glucose <=> dTDP-4-oxo-6-deoxy-D-glucose + H2O (R06513, EC 4.2.1.46). Catalysed by dTDP-glucose 4,6-dehydratase: D0T90_03440.
3) dTDP-4-oxo-6-deoxy-D-glucose <=> dTDP-4-dehydro-beta-L-rhamnose (R06514, EC 5.1.3.13). Catalysed by dTDP-4-dehydrorhamnose 3,5-epimerase: rfbC (D0T90_03450).
4) dTDP-4-dehydro-beta-L-rhamnose <=> dTDP-L-rhamnose. dTDP-L-rhamnose + NADP+ <=> dTDP-4-dehydro-beta-L-rhamnose + NADPH + H+ (R02777, EC 1.1.1.133). Catalysed by dTDP-4-dehydrorhamnose reductase: rfbD (D0T90_00690).

[Lipoic acid biosynthesis, plants and bacteria, octanoyl-ACP => dihydrolipoyl-E2/H (module M00881, complete in this genome)]
1) Octanoyl-[acp] <=> [Lipoyl-carrier protein E2]-N6-octanoyl-L-lysine. Octanoyl-[acp] + Lipoyl-carrier protein E2 <=> [Lipoyl-carrier protein E2]-N6-octanoyl-L-lysine + Acyl-carrier protein (R12427, EC 2.3.1.181). Catalysed by lipoyl(octanoyl) transferase: lipB (D0T90_00475).
2) [Lipoyl-carrier protein E2]-N6-octanoyl-L-lysine <=> Enzyme N6-(dihydrolipoyl)lysine. [Lipoyl-carrier protein E2]-N6-octanoyl-L-lysine + [Fe-S] cluster scaffold protein carrying a [4Fe-4S]2+ cluster + 2 S-Adenosyl-L-methionine + 2 Reduced [2Fe-2S] ferredoxin + 8 H+ <=> Enzyme N6-(dihydrolipoyl)lysine + [Fe-S] cluster scaffold protein + 2 Hydrogen sulfide + 4 Fe2+ + 2 L-Methionine + 2 5'-Deoxyadenosine + 2 Oxidized [2Fe-2S] ferredoxin (R12423, EC 2.8.1.8). Catalysed by lipoyl synthase: lipA (D0T90_00480).
3) From the substrate of step 1: Octanoyl-[acp] <=> [Glycine cleavage system H]-N6-octanoyl-L-lysine. Octanoyl-[acp] + Glycine cleavage system H <=> [Glycine cleavage system H]-N6-octanoyl-L-lysine + Acyl-carrier protein (R12428, EC 2.3.1.181). Catalysed by lipoyl(octanoyl) transferase: lipB.
4) [Glycine cleavage system H]-N6-octanoyl-L-lysine <=> Dihydrolipoylprotein. [Glycine cleavage system H]-N6-octanoyl-L-lysine + [Fe-S] cluster scaffold protein carrying a [4Fe-4S]2+ cluster + 2 S-Adenosyl-L-methionine + 2 Reduced [2Fe-2S] ferredoxin + 8 H+ <=> Dihydrolipoylprotein + [Fe-S] cluster scaffold protein + 2 Hydrogen sulfide + 4 Fe2+ + 2 L-Methionine + 2 5'-Deoxyadenosine + 2 Oxidized [2Fe-2S] ferredoxin (R12424, EC 2.8.1.8). Catalysed by lipoyl synthase: lipA.

[Thiamine salvage pathway, HMP/HET => TMP (module M00899, complete in this genome)]
1) 5-(2-Hydroxyethyl)-4-methylthiazole <=> 4-Methyl-5-(2-phosphooxyethyl)thiazole. ATP + 5-(2-Hydroxyethyl)-4-methylthiazole <=> ADP + 4-Methyl-5-(2-phosphooxyethyl)thiazole (R04448, EC 2.7.1.50). Catalysed by hydroxyethylthiazole kinase: D0T90_01555.
2) New starting compound: 4-Amino-5-hydroxymethyl-2-methylpyrimidine <=> 4-Amino-2-methyl-5-(phosphooxymethyl)pyrimidine. ATP + 4-Amino-5-hydroxymethyl-2-methylpyrimidine <=> ADP + 4-Amino-2-methyl-5-(phosphooxymethyl)pyrimidine (R03471, EC 2.7.1.49). Catalysed by hydroxymethylpyrimidine/phosphomethylpyrimidine kinase: thiD (D0T90_01550).
3) 4-Amino-2-methyl-5-(phosphooxymethyl)pyrimidine <=> 4-Amino-5-hydroxymethyl-2-methylpyrimidine diphosphate. ATP + 4-Amino-2-methyl-5-(phosphooxymethyl)pyrimidine <=> ADP + 4-Amino-5-hydroxymethyl-2-methylpyrimidine diphosphate (R04509, EC 2.7.4.7). Catalysed by hydroxymethylpyrimidine/phosphomethylpyrimidine kinase: thiD.
4) 4-Amino-5-hydroxymethyl-2-methylpyrimidine diphosphate + 4-Methyl-5-(2-phosphooxyethyl)thiazole <=> Thiamin monophosphate. 4-Amino-5-hydroxymethyl-2-methylpyrimidine diphosphate + 4-Methyl-5-(2-phosphooxyethyl)thiazole <=> Diphosphate + Thiamin monophosphate (R03223, EC 2.5.1.3). Catalysed by thiamine-phosphate pyrophosphorylase: D0T90_01545.

[UDP-MurNAc biosynthesis, anhMurNAc => UDP-MurNAc (module M00996, complete in this genome)]
1) 1,6-Anhydro-N-acetyl-beta-muramate <=> N-Acetylmuramic acid 6-phosphate. ATP + 1,6-Anhydro-N-acetyl-beta-muramate + H2O <=> ADP + N-Acetylmuramic acid 6-phosphate (R12755, EC 2.7.1.170). Catalysed by anhydro-N-acetylmuramic acid kinase: D0T90_05945.
2) N-Acetylmuramic acid 6-phosphate <=> N-Acetylmuramate. N-Acetylmuramic acid 6-phosphate + H2O <=> N-Acetylmuramate + Orthophosphate (R11785, EC 3.1.3.105). Catalysed by N-acetyl-D-muramate 6-phosphate phosphatase: D0T90_09570.
3) N-Acetylmuramate <=> N-Acetylmuramic acid alpha-1-phosphate. N-Acetylmuramate + ATP <=> N-Acetylmuramic acid alpha-1-phosphate + ADP (R11024, EC 2.7.1.221). Catalysed by N-acetylmuramate 1-kinase: D0T90_03625.
4) N-Acetylmuramic acid alpha-1-phosphate <=> UDP-N-acetylmuramate. N-Acetylmuramic acid alpha-1-phosphate + UTP <=> UDP-N-acetylmuramate + Diphosphate (R11025, EC 2.7.7.99). Catalysed by N-acetyl-alpha-D-muramate 1-phosphate uridylyltransferase: D0T90_03480.

[Phenylalanine biosynthesis, chorismate => phenylpyruvate => phenylalanine (module M00024, complete in this genome)]
1) Chorismate <=> Prephenate (R01715, EC 5.4.99.5). Catalysed by chorismate mutase / prephenate dehydratase: D0T90_01395.
2) Prephenate <=> Phenylpyruvate. Prephenate <=> Phenylpyruvate + H2O + CO2 (R01373, EC 4.2.1.51). Catalysed by chorismate mutase / prephenate dehydratase: D0T90_01395.
3) Phenylpyruvate <=> L-Phenylalanine. L-Phenylalanine + 2-Oxoglutarate <=> Phenylpyruvate + L-Glutamate (R00694, EC 2.6.1.1, 2.6.1.57, 2.6.1.9). Catalysed by aspartate aminotransferase: D0T90_00195; histidinol-phosphate aminotransferase: D0T90_08325; aromatic-amino-acid transaminase: D0T90_08110.

[Tyrosine biosynthesis, chorismate => HPP => tyrosine (module M00025, complete in this genome)]
1) Chorismate <=> Prephenate. Reaction R01715 (D0T90_01395), as in step 1 of module M00024.
2) Prephenate <=> 3-(4-Hydroxyphenyl)pyruvate. Prephenate + NAD+ <=> 3-(4-Hydroxyphenyl)pyruvate + CO2 + NADH + H+ (R01728, EC 1.3.1.12). Catalysed by prephenate dehydrogenase: D0T90_02895.
